Bacteroides_massiliensis_B846dnLKV334 (opencobra/cobratoolbox): Galactose metabolism
Organism: Phocaeicola massiliensis
6 reactions and 27 genes.

reaction | equation | compartment | EC | gene rule | PMID
2-dehydro-3-deoxy-6-phosphogalactonate aldolase | 2-Dehydro-3-deoxy-D-galactonate 6-phosphate <-> Glyceraldehyde 3-phosphate + pyruvate | cytosol | 4.1.2.21, 4.1.2.55 | g.29559.CDS.2159 | -
b-galactosidase | H2O + Lactose -> D-Galactose + D-glucose | cytosol | 3.2.1.108, 3.2.1.23 | (g.29559.CDS.2006 or g.29559.CDS.501 or g.29559.CDS.208 or g.29559.CDS.2419 or g.29559.CDS.3773 or g.29559.CDS.2943 or g.29559.CDS.2479 or g.29559.CDS.2308 or g.29559.CDS.2118 or g.29559.CDS.2374 or g.29559.CDS.2725 or g.29559.CDS.2631 or g.29559.CDS.2322 or g.29559.CDS.2524 or g.29559.CDS.921 or g.29559.CDS.750 or g.29559.CDS.2920 or g.29559.CDS.2282 or g.29559.CDS.2332 or g.29559.CDS.2077 or g.29559.CDS.2255 or g.29559.CDS.15 or g.29559.CDS.365) or (g.29559.CDS.750 or g.29559.CDS.921 or g.29559.CDS.2524 or g.29559.CDS.2322 or g.29559.CDS.2631 or g.29559.CDS.365 or g.29559.CDS.15 or g.29559.CDS.2255 or g.29559.CDS.2077 or g.29559.CDS.2282 or g.29559.CDS.2332 or g.29559.CDS.2920 or g.29559.CDS.2943 or g.29559.CDS.3773 or g.29559.CDS.208 or g.29559.CDS.2419 or g.29559.CDS.2006 or g.29559.CDS.501 or g.29559.CDS.2725 or g.29559.CDS.2374 or g.29559.CDS.2118 or g.29559.CDS.2308 or g.29559.CDS.2479) | -
Galactokinase | ATP + D-Galactose -> ADP + (2R,3R,4S,5R,6R)-3,4,5-trihydroxy-6-(hydroxymethyl)oxan-2-yl phosphate + H+ | cytosol | - | g.29559.CDS.818 | -
UDPglucose-Hexose-1-Phosphate Uridylyltransferase | (2R,3R,4S,5R,6R)-3,4,5-trihydroxy-6-(hydroxymethyl)oxan-2-yl phosphate + UDPglucose <-> D-Glucose 1-phosphate + UDP-D-galactose(2-) | cytosol | 2.7.7.12 | - | -
UTP-glucose-1-phosphate uridylyltransferase (irreversible) | D-Glucose 1-phosphate + H+ + UTP -> Diphosphate + UDPglucose | cytosol | 2.7.7.64, 2.7.7.9 | - | -
UDPglucose 4-Epimerase | UDPglucose <-> UDP-D-galactose(2-) | cytosol | 5.1.3.2 | g.29559.CDS.2883 or g.29559.CDS.885 | -